Cardiolipin Biosynthesis CL(8:0/i-15:0/i-19:0/i-21:0) (SMP0395842)

Organism: Homo sapiens
Category: Metabolite Pathway / Metabolic

Reactions among these elements
1. Dihydroxyacetone phosphate + NADH => Glycerol 3-phosphate + NAD; enzyme: Glycerol-3-phosphate dehydrogenase [NAD(+)], cytoplasmic (GPD1)
2. Octanoyl-CoA + Glycerol 3-phosphate => Coenzyme A + LysoPA(8:0/0:0); enzyme: Glycerol-3-phosphate acyltransferase (GPAM)
3. LysoPA(8:0/0:0) + Isopentadecanoyl-CoA => Coenzyme A + PA(8:0/i-15:0); enzyme: 1-Acyl-sn-glycerol-3-phosphate acyltransferase epsilon

Proteins
Glycerol-3-phosphate dehydrogenase [NAD(+)], cytoplasmic (GPD1, P21695); 1-Acyl-sn-glycerol-3-phosphate acyltransferase epsilon (AGPAT5, Q9NUQ2); Phosphatidate cytidylyltransferase 2 (CDS2, O95674); CDP-diacylglycerol--glycerol-3-phosphate 3-phosphatidyltransferase, mitochondrial (PGS1, Q32NB8); Phosphatidylglycerophosphatase and protein-tyrosine phosphatase 1 (PTPMT1, Q8WUK0); Cardiolipin synthase (CRLS1, Q9UJA2); Glycerol-3-phosphate acyltransferase

Genes in the diagram
GPAM

Metabolites
CDP-DG(i-19:0/i-21:0); Coenzyme A; Cytidine monophosphate; Cytidine triphosphate; Dihydroxyacetone phosphate; Glycerol 3-phosphate; Hydrogen Ion; Isopentadecanoyl-CoA; LysoPA(8:0/0:0); NAD; NADH; Octanoyl-CoA; PA(8:0/i-15:0); PG(16:0/16:0); Phosphate; Pyrophosphate; Water

Description
Cardiolipin (CL) is an important component of the inner mitochondrial membrane where it constitutes about 20% of the total lipid composition. It is essential for the optimal function of numerous enzymes that are involved in mitochondrial energy metabolism (Wikipedia). Cardiolipin biosynthesis occurs mainly in the mitochondria, but there also exists an alternative synthesis route for CDP-diacylglycerol that takes place in the endoplasmic reticulum. This second route may supplement this pathway. All membrane-localized enzymes are coloured dark green in the image. First, dihydroxyacetone phosphate (or glycerone phosphate) from glycolysis is used by the cytosolic enzyme glycerol-3-phosphate dehydrogenase [NAD(+)] to synthesize sn-glycerol 3-phosphate. Second, the mitochondrial outer membrane enzyme glycerol-3-phosphate acyltransferase esterifies an acyl-group to the sn-1 position of sn-glycerol 3-phosphate to form 1-acyl-sn-glycerol 3-phosphate (lysophosphatidic acid or LPA). Third, the enzyme 1-acyl-sn-glycerol-3-phosphate acyltransferase converts LPA into phosphatidic acid (PA or 1,2-diacyl-sn-glycerol 3-phosphate) by esterifying an acyl-group to the sn-2 position of the glycerol backbone. PA is then transferred to the inner mitochondrial membrane to continue cardiolipin synthesis. Fourth, magnesium-dependent phosphatidate cytidylyltransferase catalyzes the conversion of PA into CDP-diacylglycerol. Fifth, CDP-diacylglycerol--glycerol-3-phosphate 3-phosphatidyltransferase synthesizes phosphatidylglycerophosphate (PGP). Sixth, phosphatidylglycerophosphatase and protein-tyrosine phosphatase dephosphorylates PGP to form phosphatidylglycerol (PG). Last, cardiolipin synthase catalyzes the synthesis of cardiolipin by transferring a phosphatidyl group from a second CDP-diacylglycerol to PG. It requires a divalent metal cation cofactor.

References
PMID 16678169, PMID 21173190, PMID 22409430, PMID 16460752, PMID 24549054, PMID 7772607, PMID 14702039, PMID 17974005